One subsystem of Generic genome-scale metabolic model of Homo sapiens (WalhoutLab/eFPA), a genome-scale metabolic model of Homo sapiens: 31 reactions and 28 genes.

1. HMR_8378, EC 2.4.1.109
   dolichyl-phosphate + H+ + O-D-mannosylprotein ⇌ [protein]-L-serine + dolichyl-phosphate-D-mannose  (cytosol)
   Genes: POMT2 or POMT1

2. HMR_8379, EC 2.4.1.198
   PI pool + UDP-N-acetylglucosamine → H+ + N-acetyl-D-glucosaminylphosphatidylinositol + UDP  (cytosol)
   Genes: (PIGQ and PIGH and PIGC and PIGA) or HERC3 or PYURF or PIGP or PIGY

3. HMR_8380, EC 3.5.1.89
   H2O + N-acetyl-D-glucosaminylphosphatidylinositol → 6-(alpha-D-glucosaminyl)-1-phosphatidyl-1D-myo-inositol + acetate  (cytosol)
   Genes: PIGL

4. HMR_8381, EC 2.3.-.-
   6-(alpha-D-glucosaminyl)-1-phosphatidyl-1D-myo-inositol + palmitoyl-CoA → CoA + glucosaminyl-acylphosphatidylinositol  (cytosol)
   Genes: PIGW

5. HMR_7185, EC 2.4.1.198
   PI pool + UDP-N-acetylglucosamine → H+ + N-acetyl-D-glucosaminylphosphatidylinositol + UDP  (endoplasmic reticulum)
   Genes: (PIGQ and PIGH and PIGC and PIGA) or HERC3 or PYURF or PIGP or PIGY

6. HMR_7186, EC 3.5.1.89
   H2O + N-acetyl-D-glucosaminylphosphatidylinositol → 6-(alpha-D-glucosaminyl)-1-phosphatidyl-1D-myo-inositol + acetate  (endoplasmic reticulum)
   Genes: PIGL

7. HMR_7188, EC 3.1.4.50
   6-(alpha-D-glucosaminyl)-1-phosphatidyl-1D-myo-inositol + H2O → 6-(alpha-D-glucosaminyl)-1D-myo-inositol + 2 H+ + phosphatidate-LD-PI pool  (endoplasmic reticulum)
   Genes: GPLD1

8. HMR_7187, EC 2.3.-.-
   6-(alpha-D-glucosaminyl)-1-phosphatidyl-1D-myo-inositol + palmitoyl-CoA → CoA + glucosaminyl-acylphosphatidylinositol  (endoplasmic reticulum)
   Genes: PIGW

9. HMR_8383, EC 2.4.1.-
   dolichyl-phosphate-D-mannose + glucosaminyl-acylphosphatidylinositol → dolichyl-phosphate + H+ + mgacpail heparan sulfate  (endoplasmic reticulum)
   Genes: PIGM and PIGX

10. HMR_8384, EC 2.4.1.-
   dolichyl-phosphate-D-mannose + mgacpail heparan sulfate → dolichyl-phosphate + H+ + m2gacpail heparan sulfate  (endoplasmic reticulum)
   Genes: PIGV

11. HMR_8385, EC 2.4.1.-
   dolichyl-phosphate-D-mannose + m2gacpail heparan sulfate → dolichyl-phosphate + H+ + m3gacpail heparan sulfate  (endoplasmic reticulum)
   Genes: PIGB

12. HMR_8393
   m3gacpail heparan sulfate + PE-LD pool → 1,2-diacylglycerol-LD-PE pool + em3gacpail heparan sulfate  (endoplasmic reticulum)
   Genes: PIGF or PIGO or PIGG

13. HMR 8395
   em3gacpail heparan sulfate + PE-LD pool → 1,2-diacylglycerol-LD-PE pool + emem2gacpail heparan sulfate  (endoplasmic reticulum)
   Genes: PIGF or PIGG

14. HMR 8399, EC 2.7.-.-
   emem2gacpail heparan sulfate + PE-LD pool → 1,2-diacylglycerol-LD-PE pool + gpi heparan sulfate  (endoplasmic reticulum)
   Genes: PIGN

15. HMR_8404
   glycophosphatidylinositol-(GPI)-anchored-protein-precursor + gpi heparan sulfate → gpi_prot heparan sulfate + gpi_sig  (endoplasmic reticulum)
   Genes: PIGS and PIGU and PIGT and PIGK and GPAA1

16. HMR_8405, EC 3.1.-.-
   gpi_prot heparan sulfate + H2O → dgpi_prot heparan sulfate + H+ + palmitate  (endoplasmic reticulum)
   Genes: PGAP1

17. HMR 8397, EC 2.7.-.-
   em3gacpail heparan sulfate + PE-LD pool → 1,2-diacylglycerol-LD-PE pool + em2emgacpail heparan sulfate  (endoplasmic reticulum)
   Genes: PIGN

18. HMR_8390, EC 2.4.1.-
   dolichyl-phosphate-D-mannose + em2emgacpail heparan sulfate → dolichyl-phosphate + H+ + mem2emgacpail heparan sulfate  (endoplasmic reticulum)
   Genes: PIGZ

19. HMR_8407
   glycophosphatidylinositol-(GPI)-anchored-protein-precursor + mem2emgacpail heparan sulfate → gpi_sig + mem2emgacpail_prot heparan sulfate  (endoplasmic reticulum)
   Genes: PIGS and PIGU and PIGT and PIGK and GPAA1

20. HMR_8398
   em2emgacpail heparan sulfate + PE-LD pool → 1,2-diacylglycerol-LD-PE pool + gpi heparan sulfate  (endoplasmic reticulum)
   Genes: PIGF or PIGG

21. HMR_8402
   em2emgacpail heparan sulfate + glycophosphatidylinositol-(GPI)-anchored-protein-precursor → em2emgacpail_prot heparan sulfate + gpi_sig  (endoplasmic reticulum)
   Genes: PIGS and PIGU and PIGT and PIGK and GPAA1

22. HMR_8403, EC 3.1.-.-
   em2emgacpail_prot heparan sulfate + H2O → dem2emgacpail_prot heparan sulfate + H+ + palmitate  (endoplasmic reticulum)
   Genes: PGAP1

23. HMR_8394, EC 2.7.-.-
   m3gacpail heparan sulfate + PE-LD pool → 1,2-diacylglycerol-LD-PE pool + m2emgacpail heparan sulfate  (endoplasmic reticulum)
   Genes: PIGN

24. HMR_8389, EC 2.4.1.-
   dolichyl-phosphate-D-mannose + m2emgacpail heparan sulfate → dolichyl-phosphate + H+ + m3emgacpail heparan sulfate  (endoplasmic reticulum)
   Genes: PIGZ

25. HMR_8401
   m3emgacpail heparan sulfate + PE-LD pool → 1,2-diacylglycerol-LD-PE pool + mem2emgacpail heparan sulfate  (endoplasmic reticulum)
   Genes: PIGF or PIGO or PIGG

26. HMR_8396
   m2emgacpail heparan sulfate + PE-LD pool → 1,2-diacylglycerol-LD-PE pool + em2emgacpail heparan sulfate  (endoplasmic reticulum)
   Genes: PIGF or PIGO or PIGG

27. HMR_8406
   glycophosphatidylinositol-(GPI)-anchored-protein-precursor + m3gacpail heparan sulfate → gpi_sig + m3gacpail_prot heparan sulfate  (endoplasmic reticulum)
   Genes: PIGS and PIGU and PIGT and PIGK and GPAA1

28. HMR_8392, EC 2.7.-.-
   m2gacpail heparan sulfate + PE-LD pool → 1,2-diacylglycerol-LD-PE pool + memgacpail heparan sulfate  (endoplasmic reticulum)
   Genes: PIGN

29. HMR_8388, EC 2.4.1.-
   dolichyl-phosphate-D-mannose + memgacpail heparan sulfate → dolichyl-phosphate + H+ + m2emgacpail heparan sulfate  (endoplasmic reticulum)
   Genes: PIGB

30. HMR_8391, EC 2.7.-.-
   mgacpail heparan sulfate + PE-LD pool → 1,2-diacylglycerol-LD-PE pool + emgacpail heparan sulfate  (endoplasmic reticulum)
   Genes: PIGN

31. HMR_8387, EC 2.4.1.-
   dolichyl-phosphate-D-mannose + emgacpail heparan sulfate → dolichyl-phosphate + H+ + memgacpail heparan sulfate  (endoplasmic reticulum)
   Genes: PIGV

Genes: GPLD1, POMT2, POMT1, PIGQ, PIGH, PIGC, PIGA, HERC3, PYURF, PIGP, PIGY, PIGL, PIGW, PIGM, PIGX, PIGV, PIGB, PIGZ, PIGN, PIGF, PIGO, PIGG, PIGS, PIGU, PIGT, PIGK, GPAA1, PGAP1

Subsystem: Glycosylphosphatidylinositol (GPI)-anchor biosynthesis